Energy Metabolism in an organism or community that the file does not name
Subsystem of Pseudomonas_GM17_pacbio.gbk_genome_proteins_newids (pranjan77/syncom_tests), a genome-scale metabolic model of an organism or community that the file does not name. It holds 6 reactions and 3 genes.
The model file names no subsystems; reactions are grouped by the subsystem or pathway that their identifiers have in BiGG, VMH, KEGG or MetaCyc, so a group may be only a fragment of its pathway.

1. Cytochrome-c oxidase (2 protons translocated) periplasm, EC 1.9.3.1
   2 Ferrocytochrome C [cytosol] + 4 H+ [cytosol] + 0.5 O2 [cytosol] => 2 Ferricytochrome c [cytosol] + H2O [cytosol] + 2 H+ [periplasm]
   Genes: Pseudomonas_GM17_pacbio_PROKKA_00978 and Pseudomonas_GM17_pacbio_PROKKA_00981

2. Cytochrome b Cytochrome c electron transfer
   Ferricytochrome c + Ferrocytochrome c C42H53FeN8O6S2 <=> Ferricytochrome b + Ferrocytochrome C  (cytosol)
   Genes: Pseudomonas_GM17_pacbio_PROKKA_03847

3. Cytochrome b Menaquinone oxidoreductase
   2 Ferricytochrome b [cytosol] + Menaquinol 8 [cytosol] => 2 Ferrocytochrome c C42H53FeN8O6S2 [cytosol] + 2 H+ [periplasm] + Menaquinone 8 [cytosol]

4. Menaquinone:FAD oxidoreductase
   FADH2 + Menaquinone 8 => FAD + Menaquinol 8  (cytosol)

5. Menaquinone cytochrome oxidoreductase (periplasmic) 3 proton translocated / 2e-
   2 Ferricytochrome c [cytosol] + H+ [cytosol] + Menaquinol 8 [cytosol] => 2 Ferrocytochrome C [cytosol] + 3 H+ [periplasm] + Menaquinone 8 [cytosol]

6. Hydrogenase (menaquinone8: 2 protons)
   Hydrogen [cytosol] + 2 H+ [cytosol] + Menaquinone 8 [cytosol] => 2 H+ [extracellular space] + Menaquinol 8 [cytosol]

Genes: Pseudomonas_GM17_pacbio_PROKKA_00978, Pseudomonas_GM17_pacbio_PROKKA_00981, Pseudomonas_GM17_pacbio_PROKKA_03847